Phenylalanine metabolism in Coriobacterium glomerans PW2
Subsystem of KBase model GCF_000195315.1, a genome-scale metabolic model of Coriobacterium glomerans PW2. It holds 4 reactions and 2 genes.
The model file names no subsystems; reactions are grouped by the subsystem or pathway that their identifiers have in BiGG, VMH, KEGG or MetaCyc, so a group may be only a fragment of its pathway.

1. acetaldehyde:NAD+ oxidoreductase (CoA-acetylating), EC 1.2.1.10
   NAD + CoA + Acetaldehyde <=> NADH + Acetyl-CoA + H+  (cytosol)
   Genes: CORGL_RS05440
   KEGG R00228

2. Succinyl-CoA:acetyl-CoA C-acyltransferase, EC 2.3.1.-, 2.3.1.16, 2.3.1.174
   Acetyl-CoA + 5 H+ + Succinyl-CoA => CoA + 3-Oxoadipyl-CoA  (cytosol)
   KEGG R00829

3. (S)-3-hydroxyacyl-CoA:NAD+ oxidoreductase, EC 1.1.1.157, 1.1.1.35
   NAD + 4 H+ + (3S)-3-Hydroxyadipyl-CoA <=> NADH + 3-Oxoadipyl-CoA  (cytosol)
   Genes: CORGL_RS03025
   KEGG R06941

4. L-Phenylalanine,tetrahydrobiopterin:oxygen oxidoreductase (4-hydroxylating), EC 1.14.16.1
   H2O + L-Tyrosine + Dihydrobiopterin => O2 + L-Phenylalanine + Tetrahydrobiopterin  (cytosol)
   KEGG R01795

Genes: CORGL_RS05440, CORGL_RS03025